One subsystem of Glutamicibacter_sp_S15_bc15_testmultiplegenomes (TheMEMOLab/SalmonMicrobialGenomeAtlas_SMGA), a genome-scale metabolic model of an organism or community that the file does not name: 16 reactions and 16 genes.
The model file names no subsystems; reactions are grouped by the subsystem or pathway that their identifiers have in BiGG, VMH, KEGG or MetaCyc, so a group may be only a fragment of its pathway.

- H2O + NAD+ → 2 H+ + AMP + NMN in the cytosol. NAD plus phosphohydrolase (EC 3.6.1.22, 3.6.1.9), encoded by Glutamicibacter_sp._S15_bc15__testmultiplegenomes.RAST.CDS.3019.
- ATP + NMN → Diphosphate + NAD+ in the cytosol. ATP nicotinamide nucleotide adenylyltransferase (EC 2.7.7.1, 2.7.7.18), encoded by Glutamicibacter_sp._S15_bc15__testmultiplegenomes.RAST.CDS.2674.
- H2O + NMN ⇌ Ammonium + Nicotinate D-ribonucleotide in the cytosol. Nicotinamide D ribonucleotide amidohydrolase (EC 3.5.1.42), encoded by Glutamicibacter_sp._S15_bc15__testmultiplegenomes.RAST.CDS.1750.
- Diphosphate + Nicotinate D-ribonucleotide ⇌ 5-Phospho-alpha-D-ribose 1-diphosphate + Nicotinate in the cytosol. Nicotinate D ribonucleotide diphosphate phosphoribosyltransferase (EC 2.4.2.11), encoded by Glutamicibacter_sp._S15_bc15__testmultiplegenomes.RAST.CDS.1962.
- Phosphate + Nicotinate D-ribonucleoside ⇌ H+ + Nicotinate + Alpha-D-Ribose 1-phosphate in the cytosol. Nicotinate D ribonucleoside orthophosphate ribosyltransferase (EC 2.4.2.1), encoded by Glutamicibacter_sp._S15_bc15__testmultiplegenomes.RAST.CDS.1355.
- ATP + H2O + 5-Phospho-alpha-D-ribose 1-diphosphate + Nicotinate → H+ + ADP + Phosphate + Diphosphate + Nicotinate D-ribonucleotide in the cytosol. nicotinic acid mononucleotide pyrophosphorylase (EC 2.4.2.11, 6.3.4.21), encoded by Glutamicibacter_sp._S15_bc15__testmultiplegenomes.RAST.CDS.1962.
- ATP + Nicotinate D-ribonucleotide ⇌ Diphosphate + Deamino-NAD+ in the cytosol. ATP nicotinamide nucleotide adenylyltransferase (EC 2.7.7.1, 2.7.7.18), encoded by Glutamicibacter_sp._S15_bc15__testmultiplegenomes.RAST.CDS.2674.
- ATP + Ammonium + Deamino-NAD+ → 2 H+ + Diphosphate + AMP + NAD+ in the cytosol. deamido NAD plus ammonia ligase AMP forming (EC 6.3.1.5, 6.3.5.1), encoded by Glutamicibacter_sp._S15_bc15__testmultiplegenomes.RAST.CDS.707.
- H2O + Nicotinate D-ribonucleotide → Phosphate + Nicotinate D-ribonucleoside in the cytosol. Nicotinate D ribonucleotide phosphohydrolase (EC 3.1.3.5), encoded by (Glutamicibacter_sp._S15_bc15__testmultiplegenomes.RAST.CDS.1020 or Glutamicibacter_sp._S15_bc15__testmultiplegenomes.RAST.CDS.800) or (Glutamicibacter_sp._S15_bc15__testmultiplegenomes.RAST.CDS.3368 or Glutamicibacter_sp._S15_bc15__testmultiplegenomes.RAST.CDS.1278).
- Phosphate + N Ribosylnicotinamide ⇌ H+ + Nicotinamide + Alpha-D-Ribose 1-phosphate in the cytosol. N Ribosylnicotinamide orthophosphate ribosyltransferase (EC 2.4.2.1), encoded by Glutamicibacter_sp._S15_bc15__testmultiplegenomes.RAST.CDS.1355.
- H2O + Nicotinamide → Ammonium + Nicotinate in the cytosol. Nicotinamide amidohydrolase (EC 3.5.1.19, 3.5.1.4), encoded by Glutamicibacter_sp._S15_bc15__testmultiplegenomes.RAST.CDS.1961.
- H+ + 5-Phospho-alpha-D-ribose 1-diphosphate + Quinolinate → Diphosphate + CO2 + Nicotinate D-ribonucleotide in the cytosol. Nicotinate nucleotide pyrophosphate phosphoribosyltransferase carboxylating (EC 2.4.2.19), encoded by Glutamicibacter_sp._S15_bc15__testmultiplegenomes.RAST.CDS.2054.
- H2O + NMN → Phosphate + N Ribosylnicotinamide in the cytosol. Nicotinamide ribonucleotide phosphohydrolase (EC 3.1.3.5), encoded by Glutamicibacter_sp._S15_bc15__testmultiplegenomes.RAST.CDS.1020 or Glutamicibacter_sp._S15_bc15__testmultiplegenomes.RAST.CDS.800.
- ATP + NAD+ ⇌ H+ + ADP + NADP+ in the cytosol. ATP NAD plus 2 phosphotransferase (EC 2.7.1.23), encoded by Glutamicibacter_sp._S15_bc15__testmultiplegenomes.RAST.CDS.1816.
- O2 + L-Aspartate → H+ + Hydrogen peroxide + Iminoaspartate in the cytosol. L aspartate oxygen oxidoreductase (EC 1.4.3.16), encoded by Glutamicibacter_sp._S15_bc15__testmultiplegenomes.RAST.CDS.2053.
- Iminoaspartate + Dihydroxyacetone phosphate → 2 H2O + Phosphate + Quinolinate in the cytosol. glycerone phosphate iminosuccinate alkyltransferase cyclizing (EC 2.5.1.72), encoded by Glutamicibacter_sp._S15_bc15__testmultiplegenomes.RAST.CDS.2051 or Glutamicibacter_sp._S15_bc15__testmultiplegenomes.RAST.CDS.2052.

Genes: Glutamicibacter_sp._S15_bc15__testmultiplegenomes.RAST.CDS.3019, Glutamicibacter_sp._S15_bc15__testmultiplegenomes.RAST.CDS.1816, Glutamicibacter_sp._S15_bc15__testmultiplegenomes.RAST.CDS.2674, Glutamicibacter_sp._S15_bc15__testmultiplegenomes.RAST.CDS.707, Glutamicibacter_sp._S15_bc15__testmultiplegenomes.RAST.CDS.2053, Glutamicibacter_sp._S15_bc15__testmultiplegenomes.RAST.CDS.1961, Glutamicibacter_sp._S15_bc15__testmultiplegenomes.RAST.CDS.1962, Glutamicibacter_sp._S15_bc15__testmultiplegenomes.RAST.CDS.1355, Glutamicibacter_sp._S15_bc15__testmultiplegenomes.RAST.CDS.1750, Glutamicibacter_sp._S15_bc15__testmultiplegenomes.RAST.CDS.1020, Glutamicibacter_sp._S15_bc15__testmultiplegenomes.RAST.CDS.800, Glutamicibacter_sp._S15_bc15__testmultiplegenomes.RAST.CDS.3368, Glutamicibacter_sp._S15_bc15__testmultiplegenomes.RAST.CDS.1278, Glutamicibacter_sp._S15_bc15__testmultiplegenomes.RAST.CDS.2054, Glutamicibacter_sp._S15_bc15__testmultiplegenomes.RAST.CDS.2051, Glutamicibacter_sp._S15_bc15__testmultiplegenomes.RAST.CDS.2052

Subsystem: Nicotinate and nicotinamide metabolism